Lactobacillus murinus strain UBA3411 (Tjmoutinho/Lactobacillus): Alanine, aspartate and glutamate metabolism
Organism: Ligilactobacillus murinus
10 reactions and 10 genes.
The model file names no subsystems; reactions are grouped by the subsystem or pathway that their identifiers have in BiGG, VMH, KEGG or MetaCyc, so a group may be only a fragment of its pathway.

1. Carbon-dioxide:ammonia ligase (ADP-forming,carbamate-phosphorylating), EC 6.3.4.16, 6.3.4.16-
   H2O + 2 ATP + CO2 + NH3 <=> 2 ADP + Phosphate + 3 H+ + Carbamoylphosphate  (cytosol)
   Genes: 1622_._17_._peg_._4

2. L-aspartate:L-glutamine amido-ligase (AMP-forming), EC 6.3.5.4
   H2O + ATP + L-Aspartate + L-Glutamine => PPi + AMP + L-Glutamate + 2 H+ + L-Asparagine  (cytosol)
   Genes: 1622_._17_._peg_._1147

3. L-Glutamate:ammonia ligase (ADP-forming), EC 6.3.1.2
   ATP + NH3 + L-Glutamate => ADP + Phosphate + L-Glutamine + H+  (cytosol)
   Genes: 1622_._17_._peg_._1019

4. L-Glutamate:NADP+ oxidoreductase (deaminating), EC 1.4.1.3, 1.4.1.4
   H2O + NADP + L-Glutamate <=> NADPH + NH3 + 2-Oxoglutarate + H+  (cytosol)
   Genes: 1622_._17_._peg_._1567

5. L-Aspartate:2-oxoglutarate aminotransferase, EC 2.6.1.1
   2-Oxoglutarate + L-Aspartate <=> L-Glutamate + Oxaloacetate  (cytosol)
   Genes: 1622_._17_._peg_._1802 or 1622_._17_._peg_._343

6. L-Asparagine amidohydrolase, EC 3.5.1.1, 3.5.1.38
   H2O + L-Asparagine => NH3 + L-Aspartate  (cytosol)
   Genes: 1622_._17_._peg_._518

7. L-Aspartate:ammonia ligase (AMP-forming), EC 6.3.1.1, 6.3.5.4
   ATP + NH3 + L-Aspartate => PPi + AMP + 2 H+ + L-Asparagine  (cytosol)
   Genes: 1622_._17_._peg_._388

8. L-Citrulline:L-aspartate ligase (AMP-forming), EC 6.3.4.5
   ATP + L-Aspartate + Citrulline <=> PPi + AMP + 2 H+ + L-Argininosuccinate  (cytosol)
   Genes: 1622_._17_._peg_._24

9. 2-(Nomega-L-arginino)succinate arginine-lyase (fumarate-forming), EC 4.3.2.1
   L-Argininosuccinate <=> L-Arginine + Fumarate  (cytosol)
   Genes: 1622_._17_._peg_._25

10. L-Aspartate ammonia-lyase, EC 3.5.1.38, 4.3.1.1
   NH3 + Fumarate => L-Aspartate  (cytosol)